Reactions with no subsystem in Sulfolobus islandicus (strain REY15A)
Subsystem of Path2Models BMID000000142477, a genome-scale metabolic model of Sulfolobus islandicus (strain REY15A). It holds 14 reactions and 38 genes.

1. succinate:acceptor oxidoreductase, EC 1.3.99.1
   AH2 + fumarate(2-) ⇌ succinate(2-) + an oxidized electron acceptor  (intracellular)
   Genes: SIRE_RS00780 or SIRE_RS00785 or SIRE_RS00790

2. O3-acetyl-L-serine:thiosulfate 2-amino-2-carboxyethyltransferase (reducing, L-cysteine-forming), EC 2.5.1.47, 2.5.1.49, 4.2.99.8
   H(+) + thioredoxin + trioxidosulfanidosulfate(1-) + O-acetyl-L-serine zwitterion ⇌ thioredoxin disulfide + acetate + L-cysteine zwitterion + HSO(3)(-)  (intracellular)
   Genes: SIRE_RS08335

3. citrate oxaloacetate-lyase (forming acetate from the pro-S carboxymethyl group of citrate), EC 4.1.3.6
   citrate ⇌ acetate + oxaloacetate  (intracellular)
   Genes: SIRE_RS02240 or gltA

4. 2-Acetolactate pyruvate-lyase (carboxylating), EC 2.2.1.6
   pyruvate + 2-Hydroxyethyl-ThPP ⇌ H(+) + 2-acetyllactate + Thiamine diphosphate  (intracellular)
   Genes: SIRE_RS01985 or SIRE_RS07255 or SIRE_RS10340

5. Coenzyme B:coenzyme M:methanophenazine oxidoreductase, EC 1.8.98.1
   coenzyme M + Coenzyme B ⇌ CoM-S-S-CoB(4-)  (intracellular)
   Genes: SIRE_RS04920 or SIRE_RS04940 or SIRE_RS04925 or SIRE_RS04945 or SIRE_RS04935

6. citrate hydroxymutase, EC 4.2.1.3
   isocitrate(3-) ⇌ citrate  (intracellular)
   Genes: acnA

7. pyruvate:NAD+ 2-oxidoreductase (CoA-acetylating), EC 1.2.1.-, 1.2.1.51, 1.2.4.1, 1.8.1.4, 2.3.1.12
   CoA + pyruvate + NAD(+) ⇌ NADH(2-) + CO(2) + acetyl-CoA(4-)  (intracellular)
   Genes: SIRE_RS01715 or SIRE_RS01720 or SIRE_RS01725 or SIRE_RS01840 or SIRE_RS01845 or SIRE_RS01850 or SIRE_RS01855 or SIRE_RS04965 or porB or SIRE_RS12060 or SIRE_RS12065 or SIRE_RS12070 or SIRE_RS12180 or SIRE_RS12185 or SIRE_RS13330

8. Tetrahydrosarcinapterin + Acetyl-CoA <=> 5-Methyl-H4SPT + CoA + CO, EC 2.3.1.-
   5,6,7,8-tetrahydrosarcinapterin + acetyl-CoA(4-) ⇌ 5-methyltetrahydrosarcinapterin(4-) + CoA + carbon monoxide(1+)  (intracellular)
   Genes: cutC or cutB or cutC or cutB

9. 2-Oxoglutarate dehydrogenase complex, EC 1.2.1.52, 1.2.4.2, 1.8.1.4, 2.3.1.61
   CoA + 2-oxoglutarate + NAD(+) ⇌ NADH(2-) + CO(2) + succinyl-CoA(5-)  (intracellular)
   Genes: SIRE_RS04965 or SIRE_RS12420 or SIRE_RS12425 or SIRE_RS13330

10. 2-oxoglutarate:[dihydrolipoyllysine-residue succinyltransferase]-lipoyllysine 2-oxidoreductase (decarboxylating, acceptor-succinylating), EC 1.2.4.2
   2 H(+) + 2-oxoglutarate + Enzyme N6-(lipoyl)lysine ⇌ CO(2) + [Dihydrolipoyllysine-residue succinyltransferase] S-succinyldihydrolipoyllysine  (intracellular)
   Genes: SIRE_RS04965 or SIRE_RS12420 or SIRE_RS12425 or SIRE_RS13330

11. R09094
   H(+) + formate ⇌ CO(2) + H2  (intracellular)
   Genes: fdhF or fdhF

12. RXN-13158.c, EC 1.1.1.85
   NAD(+) + (2R,3S)-3-isopropylmalate(2-) ⇌ NADH(2-) + CO(2) + 4-methyl-2-oxopentanoate  (intracellular)
   Genes: SIRE_RS06525

13. 3-isopropylmalate dehydratase, EC 4.2.1.33
   (2S)-2-isopropylmalate(2-) ⇌ (2R,3S)-3-isopropylmalate(2-)  (intracellular)
   Genes: SIRE_RS01310 or SIRE_RS01305

14. BIOMASS_REACTION
   glycine + L-tyrosine zwitterion + L-aspartate(1-) + L-lysinium(1+) + L-threonine zwitterion + L-isoleucine zwitterion + L-leucine zwitterion + L-valine zwitterion + L-argininium(1+) + L-asparagine zwitterion + glutamate(1-) + L-glutamine zwitterion + L-proline + L-histidine zwitterion + L-alanine zwitterion + L-serine + L-cysteine zwitterion + L-methionine zwitterion + L-phenylalanine + L-tryptophan zwitterion + AMP + GMP(3-) + CMP + UMP(2-) + dAMP + dGMP(2-) + dCMP(2-) + dTMP + glycogen + ATP → ADP + phosphate + biomass  (biomass)

Genes: SIRE_RS00780, SIRE_RS00785, SIRE_RS00790, SIRE_RS02240, gltA, SIRE_RS08335, SIRE_RS01985, SIRE_RS07255, SIRE_RS10340, SIRE_RS04920, SIRE_RS04940, SIRE_RS04925, SIRE_RS04945, SIRE_RS04935, cutC, cutB, acnA, SIRE_RS01715, SIRE_RS01720, SIRE_RS01725, SIRE_RS01840, SIRE_RS01845, SIRE_RS01850, SIRE_RS01855, SIRE_RS04965, porB, SIRE_RS12060, SIRE_RS12065, SIRE_RS12070, SIRE_RS12180, SIRE_RS12185, SIRE_RS13330, SIRE_RS12420, SIRE_RS12425, fdhF, SIRE_RS06525, SIRE_RS01310, SIRE_RS01305